KB18 (AGStecher/OMM12-Resource): bacterial bioluminescence
Organism: Acutalibacter muris
20 reactions and 1 gene.

- H2O + Palmitoyl-CoA => H+ + CoA + Palmitate in the cytosol. Palmitoyl-CoA hydrolase (EC 3.1.2.2), no gene assigned.
- H2O + Dodecanoyl-ACP => H+ + ACP + ddca in the cytosol. Dodecanoyl-[acyl-carrier-protein] hydrolase (EC 3.1.2.21), encoded by QQR30968_1.
- H2O + Decanoyl-ACP => H+ + ACP + Decanoate in the cytosol. fatty-acyl-ACP hydrolase (EC 3.1.2.14), no gene assigned.
- H2O + Myristoyl-ACP => H+ + ACP + Myristic acid in the cytosol. fatty-acyl-ACP hydrolase (EC 3.1.2.14), no gene assigned.
- H2O + Octanoyl-ACP => H+ + ACP + octanoate in the cytosol. fatty-acyl-ACP hydrolase (EC 3.1.2.14), no gene assigned.
- H2O + Decanoyl-CoA => H+ + CoA + Decanoate in the cytosol. decanoyl-CoA hydrolase (EC 3.1.2.2), no gene assigned.
- H2O + Lauroyl-CoA => H+ + CoA + ddca in the cytosol. lauroyl-CoA hydrolase (EC 3.1.2.2), no gene assigned.
- H2O + Myristoyl-CoA => H+ + CoA + Myristic acid in the cytosol. myristoyl-CoA hydrolase (EC 3.1.2.2), no gene assigned.
- H2O + strcoa => H+ + CoA + ocdca in the cytosol. Stearoyl-CoA hydrolase (EC 3.1.2.2), no gene assigned.
- H2O + Octadecanoyl-ACP => H+ + ACP + ocdca in the cytosol. fatty-acyl-ACP hydrolase (EC 3.1.2.14), no gene assigned.
- H2O + Icosanoyl-CoA => 2 H+ + CoA + Arachidic acid in the cytosol. Icosanoyl-CoA hydrolase (EC 3.1.2.2), no gene assigned.
- H2O + Oleoyl-CoA => H+ + CoA + Oleate in the cytosol. Oleoyl-CoA hydrolase (EC 3.1.2.2), no gene assigned.
- H2O + Linoleoyl-CoA => 2 H+ + CoA + Linoleate in the cytosol. Linoleoyl-CoA hydrolase (EC 3.1.2.2), no gene assigned.
- H2O + alpha-Linolenoyl-CoA => 2 H+ + CoA + Linolenate in the cytosol. rxn11713 (EC 3.1.2.2), no gene assigned.
- H2O + (5Z,8Z,11Z,14Z,17Z)-Icosapentaenoyl-CoA => 2 H+ + CoA + Eicosapentaenoic acid in the cytosol. rxn11714 (EC 3.1.2.2), no gene assigned.
- H2O + (4Z,7Z,10Z,13Z,16Z,19Z)-Docosahexaenoyl-CoA => 2 H+ + CoA + Docosahexaenoic acid in the cytosol. rxn11715 (EC 3.1.2.2), no gene assigned.
- H2O + gamma-Linolenoyl-CoA => 2 H+ + CoA + Gamolenic acid in the cytosol. rxn11716 (EC 3.1.2.2), no gene assigned.
- H2O + 8,11,14-Icosatrienoyl-CoA => 2 H+ + CoA + 8,11,14-Icosatrienoate in the cytosol. rxn11717 (EC 3.1.2.2), no gene assigned.
- H2O + Arachidonyl-CoA => 2 H+ + CoA + Arachidonate in the cytosol. rxn11718 (EC 3.1.2.2), no gene assigned.
- H2O + Stearoyl-[acyl-carrier protein] => H+ + ACP + ocdca in the cytosol. RXN-9548 (EC 3.1.2.14), no gene assigned.